Riboflavin metabolism in an organism or community that the file does not name
Subsystem of Ruminococcus_2 (cgj-tang/MAMBO_MCMC_run), a genome-scale metabolic model of an organism or community that the file does not name. It holds 7 reactions and 4 genes.
The model file names no subsystems; reactions are grouped by the subsystem or pathway that their identifiers have in BiGG, VMH, KEGG or MetaCyc, so a group may be only a fragment of its pathway.

1. 5-amino-6-(5-phosphoribitylamino)uracil:NADP+ 1'-oxidoreductase, EC 1.1.1.193
   NADP + 5-Amino-6--5-phosphoribitylaminouracil <-> NADPH + H+ + 5-Amino-6--5-phosphoribosylaminouracil  (cytosol_0)
   Genes: kb|g.508.peg.2782

2. ATP:riboflavin 5'-phosphotransferase, EC 2.7.1.26
   ATP + Riboflavin <-> ADP + FMN  (cytosol_0)
   Genes: (kb|g.508.peg.3113) and (kb|g.508.peg.3113)

3. ATP:FMN adenylyltransferase, EC 2.7.7.2
   ATP + FMN -> PPi + FAD  (cytosol_0)
   Genes: (kb|g.508.peg.3113) and (kb|g.508.peg.3113)

4. GTP 7,8-8,9-dihydrolase (pyrophosphate-forming), EC 3.5.4.25
   3 H2O + GTP -> PPi + Formate + H+ + 2,5-Diamino-6-(5'-phosphoribosylamino)-4-pyrimidineone  (cytosol_0)
   Genes: kb|g.508.peg.2347

5. 2,5-Diamino-6-hydroxy-4-(5-phosphoribosylamino)-pyrimidine, EC 3.5.4.26
   H2O + H+ + 2,5-Diamino-6-(5'-phosphoribosylamino)-4-pyrimidineone -> NH3 + 5-Amino-6--5-phosphoribosylaminouracil  (cytosol_0)
   Genes: (kb|g.508.peg.2782) and (kb|g.508.peg.2782)

6. 3,4-Dihydroxy-2-butanone 4-phosphate synthase, EC 4.1.99.12
   D-Ribulose5-phosphate -> Formate + H+ + 3-4-dihydroxy-2-butanone4-phosphate  (cytosol_0)
   Genes: (kb|g.508.peg.2347) and (kb|g.508.peg.2347)

7. 6,7-Dimethyl-8-(1-D-ribityl)lumazine:6,7-dimethyl-8-(1-D-ribityl), EC 2.5.1.78
   4--1-D-Ribitylamino-5-aminouracil + 3-4-dihydroxy-2-butanone4-phosphate <-> 2 H2O + Phosphate + H+ + 6-7-Dimethyl-8--1-D-ribityllumazine  (cytosol_0)
   Genes: kb|g.508.peg.2714